Pathway: Pyrimidine metabolism - Paenibacillus sp. FSL R5-0912
KEGG pathway paeq00240
Organism: Paenibacillus sp. FSL R5-0912 (Prokaryotes > Bacteria > Bacilli > Paenibacillus)
Derived from the reference map by orthology, which does not show that the pathway is active here.
Class: Metabolism > Nucleotide metabolism

## Pyrimidine degradation, uracil => beta-alanine, thymine => 3-aminoisobutanoate (module M00046, complete in this genome)
Step 1: Uracil <=> 5,6-Dihydrouracil. 5,6-Dihydrouracil + NAD+ <=> Uracil + NADH + H+ (R00977, EC 1.3.1.1). Catalysed by dihydropyrimidine dehydrogenase (NAD+) subunit PreT: R50912_32300; dihydropyrimidine dehydrogenase (NAD+) subunit PreA: R50912_32295.
Step 2: 5,6-Dihydrouracil <=> 3-Ureidopropionate. 5,6-Dihydrouracil + H2O <=> 3-Ureidopropionate (R02269, EC 3.5.2.2). Catalysed by dihydropyrimidinase: R50912_32290.
Step 3: 3-Ureidopropionate => beta-Alanine. 3-Ureidopropionate + H2O <=> beta-Alanine + CO2 + Ammonia (R00905, EC 3.5.1.6). Catalysed by beta-ureidopropionase / N-carbamoyl-L-amino-acid hydrolase: R50912_01280, R50912_05560.
Step 4: New starting compound: Thymine <=> (R)-5,6-Dihydrothymine. (R)-5,6-Dihydrothymine + NAD+ <=> Thymine + NADH + H+ (R11026, EC 1.3.1.1). Catalysed by dihydropyrimidine dehydrogenase (NAD+) subunit PreT: R50912_32300; dihydropyrimidine dehydrogenase (NAD+) subunit PreA: R50912_32295.
Step 5: (R)-5,6-Dihydrothymine <=> (R)-3-Ureidoisobutyrate. (R)-5,6-Dihydrothymine + H2O <=> (R)-3-Ureidoisobutyrate (R03055, EC 3.5.2.2). Catalysed by dihydropyrimidinase: R50912_32290.
Step 6: (R)-3-Ureidoisobutyrate => (R)-3-Amino-2-methylpropanoate. (R)-3-Ureidoisobutyrate + H2O <=> (R)-3-Amino-2-methylpropanoate + CO2 + Ammonia (R04666, EC 3.5.1.6). Catalysed by beta-ureidopropionase / N-carbamoyl-L-amino-acid hydrolase: R50912_01280, R50912_05560.

## Pyrimidine deoxyribonucleotide biosynthesis, UDP => dTTP (module M00938, complete in this genome)
Step 1: UDP => dUDP. dUDP + Thioredoxin disulfide + H2O <=> Thioredoxin + UDP (R02018, EC 1.17.4.1). Catalysed by ribonucleoside-diphosphate reductase alpha chain: R50912_12765, R50912_26055; ribonucleoside-diphosphate reductase beta chain: R50912_26060.
Step 2: dUDP <=> dUTP. ATP + dUDP <=> ADP + dUTP (R02331, EC 2.7.4.6). Catalysed by nucleoside-diphosphate kinase: R50912_21915.
Step 3: dUTP => dUMP. dUTP + H2O <=> dUMP + Diphosphate (R02100, EC 3.6.1.23). Catalysed by dUTP diphosphatase: R50912_19745.
Step 4: dUMP => dTMP. dUMP + 5,10-Methylenetetrahydrofolate <=> Dihydrofolate + dTMP (R02101, EC 2.1.1.45). Catalysed by thymidylate synthase: R50912_18820.
Step 5: dTMP => dTDP. ATP + dTMP <=> ADP + dTDP (R02094, EC 2.7.4.9). Catalysed by dTMP kinase: R50912_00090.
Step 6: dTDP <=> dTTP. ATP + dTDP <=> ADP + dTTP (R02093, EC 2.7.4.6). Catalysed by nucleoside-diphosphate kinase: R50912_21915.

## Pyrimidine ribonucleotide biosynthesis, UMP => UDP/UTP,CDP/CTP (module M00052, complete in this genome)
Step 1: UMP <=> UDP. ATP + UMP <=> ADP + UDP (R00158, EC 2.7.4.22). Catalysed by uridylate kinase: pyrH (R50912_19850).
Step 2: UDP <=> UTP. ATP + UDP <=> ADP + UTP (R00156, EC 2.7.4.6). Catalysed by nucleoside-diphosphate kinase: R50912_21915.
Step 3: UTP => CTP. ATP + UTP + Ammonia <=> ADP + Orthophosphate + CTP (R00571, EC 6.3.4.2). Catalysed by CTP synthase: R50912_00575. Alternatively: ATP + UTP + L-Glutamine + H2O <=> ADP + Orthophosphate + CTP + L-Glutamate (R00573, EC 6.3.4.2). Catalysed by CTP synthase: R50912_00575.
Step 4: CTP <=> CDP. ATP + CDP <=> ADP + CTP (R00570, EC 2.7.4.6). Catalysed by nucleoside-diphosphate kinase: R50912_21915.

## Deoxyribonucleotide biosynthesis, ADP/GDP/CDP/UDP => dATP/dGTP/dCTP/dUTP (module M00053, complete in this genome)
Step 1: ADP => dADP. dADP + Thioredoxin disulfide + H2O <=> Thioredoxin + ADP (R02017, EC 1.17.4.1). Catalysed by ribonucleoside-diphosphate reductase alpha chain: R50912_12765, R50912_26055; ribonucleoside-diphosphate reductase beta chain: R50912_26060.
Step 2: dADP => dATP. ATP + dADP <=> ADP + dATP (R01137, EC 2.7.4.6). Catalysed by nucleoside-diphosphate kinase: R50912_21915.
Step 3: New starting compound: GDP => dGDP. dGDP + Thioredoxin disulfide + H2O <=> GDP + Thioredoxin (R02019, EC 1.17.4.1). Catalysed by ribonucleoside-diphosphate reductase alpha chain: R50912_12765, R50912_26055; ribonucleoside-diphosphate reductase beta chain: R50912_26060.
Step 4: dGDP => dGTP. ATP + dGDP <=> ADP + dGTP (R01857, EC 2.7.4.6). Catalysed by nucleoside-diphosphate kinase: R50912_21915.
Step 5: New starting compound: CDP => dCDP. dCDP + Thioredoxin disulfide + H2O <=> Thioredoxin + CDP (R02024, EC 1.17.4.1). Catalysed by ribonucleoside-diphosphate reductase alpha chain: R50912_12765, R50912_26055; ribonucleoside-diphosphate reductase beta chain: R50912_26060.
Step 6: dCDP <=> dCTP. ATP + dCDP <=> ADP + dCTP (R02326, EC 2.7.4.6). Catalysed by nucleoside-diphosphate kinase: R50912_21915.
Step 7: New starting compound: UDP => dUDP. Reaction R02018 (R50912_12765, R50912_26055, R50912_26060), as in step 1 of module M00938.
Step 8: dUDP <=> dUTP. Reaction R02331 (R50912_21915), as in step 2 of module M00938.

## De novo pyrimidine biosynthesis, glutamine (+ PRPP) => UMP (module M00051, partly present)
Step 1: L-Glutamine => Carbamoyl phosphate. 2 ATP + L-Glutamine + HCO3- + H2O <=> 2 ADP + Orthophosphate + L-Glutamate + Carbamoyl phosphate (R00575, EC 6.3.5.5). Catalysed by carbamoyl-phosphate synthase large subunit: R50912_25175.
Step 2: Carbamoyl phosphate => N-Carbamoyl-L-aspartate. Carbamoyl phosphate + L-Aspartate <=> Orthophosphate + N-Carbamoyl-L-aspartate (R01397, EC 2.1.3.2). Catalysed by aspartate carbamoyltransferase catalytic subunit: R50912_25190.
Step 3: N-Carbamoyl-L-aspartate <=> (S)-Dihydroorotate. (S)-Dihydroorotate + H2O <=> N-Carbamoyl-L-aspartate (R01993, EC 3.5.2.3). Catalysed by dihydroorotase: R50912_09125, R50912_25185, R50912_29990.
Step 4: (S)-Dihydroorotate <=> Orotate. (S)-Dihydroorotate + Quinone <=> Orotate + Hydroquinone (R01868, EC 1.3.5.2). Catalysed by dihydroorotate dehydrogenase: R50912_12455. Alternatively: (S)-Dihydroorotate + NAD+ <=> Orotate + H+ + NADH (R01869, EC 1.3.1.14). Catalysed by dihydroorotate dehydrogenase electron transfer subunit: R50912_18665; dihydroorotate dehydrogenase (NAD+) catalytic subunit: R50912_18660.
Step 5: Orotate + 5-Phospho-alpha-D-ribose 1-diphosphate <=> Orotidine 5'-phosphate. Orotidine 5'-phosphate + Diphosphate <=> Orotate + 5-Phospho-alpha-D-ribose 1-diphosphate (R01870, EC 2.4.2.10). Catalysed by orotate phosphoribosyltransferase: R50912_25165.
Step 6: Orotidine 5'-phosphate => UMP. Orotidine 5'-phosphate <=> UMP + CO2 (R00965, EC 4.1.1.23). Catalysed by orotidine-5'-phosphate decarboxylase: R50912_25170.

## Further reactions
- (Z)-3-Ureidoacrylate peracid => (Z)-3-Peroxyaminoacrylate. (Z)-3-Ureidoacrylate peracid + H2O <=> (Z)-3-Peroxyaminoacrylate + Carbamate (R09947, EC 3.5.1.110). Catalysed by ureidoacrylate peracid hydrolase: R50912_04775.
- Uracil => UMP. UMP + Diphosphate <=> Uracil + 5-Phospho-alpha-D-ribose 1-diphosphate (R00966, EC 2.4.2.9). Catalysed by uracil phosphoribosyltransferase: R50912_31765; pyrimidine operon attenuation protein / uracil phosphoribosyltransferase: R50912_25195.
- UMP => Uridine. UMP + H2O <=> Uridine + Orthophosphate (R00963, EC 3.1.3.5, 3.1.3.-). Catalysed by 2',3'-cyclic-nucleotide 2'-phosphodiesterase / 3'-nucleotidase / 5'-nucleotidase: R50912_09710, R50912_22685; pyrimidine 5'-nucleotidase: R50912_06795.
- Uridine => UMP. ATP + Uridine <=> ADP + UMP (R00964, EC 2.7.1.48). Catalysed by uridine kinase: R50912_01240, R50912_10190.
- Uridine => UMP. UTP + Uridine <=> UDP + UMP (R00967). Catalysed by uridine kinase: R50912_01240, R50912_10190.
- Uridine => UMP. GTP + Uridine <=> GDP + UMP (R00968, EC 2.7.1.48). Catalysed by uridine kinase: R50912_01240, R50912_10190.
- Uridine => UMP. ITP + Uridine <=> IDP + UMP (R00970). Catalysed by uridine kinase: R50912_01240, R50912_10190.
- Uridine <=> Uracil. Uridine + Orthophosphate <=> Uracil + alpha-D-Ribose 1-phosphate (R01876, EC 2.4.2.2). Catalysed by pyrimidine-nucleoside phosphorylase: deoA (R50912_22535); purine/pyrimidine-nucleoside phosphorylase: R50912_06455.
- Uridine => UMP. dGTP + Uridine <=> dGDP + UMP (R01880). Catalysed by uridine kinase: R50912_01240, R50912_10190.
- Uridine => UMP. dTTP + Uridine <=> dTDP + UMP (R02097). Catalysed by uridine kinase: R50912_01240, R50912_10190.
- Uridine => UMP. dCTP + Uridine <=> dCDP + UMP (R02327). Catalysed by uridine kinase: R50912_01240, R50912_10190.
- Uridine => UMP. dUTP + Uridine <=> dUDP + UMP (R02332). Catalysed by uridine kinase: R50912_01240, R50912_10190.
- dUMP => dUDP. ATP + dUMP <=> ADP + dUDP (R02098, EC 2.7.4.9). Catalysed by dTMP kinase: R50912_00090.
- dUMP => Deoxyuridine. dUMP + H2O <=> Deoxyuridine + Orthophosphate (R02102, EC 3.1.3.5, 3.1.3.89, 3.1.3.-). Catalysed by 2',3'-cyclic-nucleotide 2'-phosphodiesterase / 3'-nucleotidase / 5'-nucleotidase: R50912_09710, R50912_22685; 5'-deoxynucleotidase: R50912_11020; pyrimidine 5'-nucleotidase: R50912_06795.
- Deoxyuridine => dUMP. ATP + Deoxyuridine <=> ADP + dUMP (R02099, EC 2.7.1.21). Catalysed by thymidine kinase: R50912_22650.
- Deoxyuridine <=> Uracil. Deoxyuridine + Orthophosphate <=> Uracil + 2-Deoxy-D-ribose 1-phosphate (R02484, EC 2.4.2.2). Catalysed by pyrimidine-nucleoside phosphorylase: deoA.
- dTMP => Thymidine. dTMP + H2O <=> Thymidine + Orthophosphate (R01569, EC 3.1.3.5, 3.1.3.89, 3.1.3.-). Catalysed by 2',3'-cyclic-nucleotide 2'-phosphodiesterase / 3'-nucleotidase / 5'-nucleotidase: R50912_09710, R50912_22685; 5'-deoxynucleotidase: R50912_11020; pyrimidine 5'-nucleotidase: R50912_06795.
- Thymidine => dTMP. ATP + Thymidine <=> ADP + dTMP (R01567, EC 2.7.1.21). Catalysed by thymidine kinase: R50912_22650.
- Thymidine <=> Thymine + 2-Deoxy-D-ribose 1-phosphate. Thymidine + Orthophosphate <=> Thymine + 2-Deoxy-D-ribose 1-phosphate (R01570, EC 2.4.2.2). Catalysed by pyrimidine-nucleoside phosphorylase: deoA; purine/pyrimidine-nucleoside phosphorylase: R50912_06455.
- dTTP => dTMP. dTTP + H2O <=> dTMP + Diphosphate (R11323, EC 3.6.1.-). Catalysed by nucleoside triphosphate pyrophosphatase: R50912_26960.
- Ureidoacrylate => Aminoacrylate + Carbamate. Ureidoacrylate + H2O <=> Aminoacrylate + Carbamate (R09980, EC 3.5.1.110). Catalysed by ureidoacrylate peracid hydrolase: R50912_04775.
- UTP => UMP. UTP + H2O <=> UMP + Diphosphate (R00662, EC 3.6.1.-). Catalysed by nucleoside triphosphate pyrophosphatase: R50912_26960.
- UTP => dUTP. UTP + Formate <=> dUTP + CO2 + H2O (R11635, EC 1.1.98.6). Catalysed by ribonucleoside-triphosphate reductase (formate): R50912_02490.
- CTP => CMP. CTP + H2O <=> CMP + Diphosphate (R00515, EC 3.6.1.-). Catalysed by nucleoside triphosphate pyrophosphatase: R50912_26960.
- Cytosine <=> Cytidine. Cytidine + Orthophosphate <=> Cytosine + alpha-D-Ribose 1-phosphate (R02296, EC 2.4.2.2). Catalysed by pyrimidine-nucleoside phosphorylase: deoA; purine/pyrimidine-nucleoside phosphorylase: R50912_06455.
- Cytidine => CMP. ATP + Cytidine <=> ADP + CMP (R00513, EC 2.7.1.48). Catalysed by uridine kinase: R50912_01240, R50912_10190.
- CMP => Cytidine. CMP + H2O <=> Cytidine + Orthophosphate (R00511, EC 3.1.3.5, 3.1.3.-). Catalysed by 2',3'-cyclic-nucleotide 2'-phosphodiesterase / 3'-nucleotidase / 5'-nucleotidase: R50912_09710, R50912_22685; pyrimidine 5'-nucleotidase: R50912_06795.
- Cytidine => CMP. UTP + Cytidine <=> UDP + CMP (R00516). Catalysed by uridine kinase: R50912_01240, R50912_10190.
- CMP <=> CDP. ATP + CMP <=> ADP + CDP (R00512, EC 2.7.4.25). Catalysed by CMP/dCMP kinase: R50912_22020.
- dCMP => dUMP. dCMP + H2O <=> dUMP + Ammonia (R01663, EC 3.5.4.12). Catalysed by dCMP deaminase: R50912_26075.
- dCMP => Deoxycytidine. dCMP + H2O <=> Deoxycytidine + Orthophosphate (R01664, EC 3.1.3.5, 3.1.3.89, 3.1.3.-). Catalysed by 2',3'-cyclic-nucleotide 2'-phosphodiesterase / 3'-nucleotidase / 5'-nucleotidase: R50912_09710, R50912_22685; 5'-deoxynucleotidase: R50912_11020; pyrimidine 5'-nucleotidase: R50912_06795.
- Deoxycytidine => dCMP. ATP + Deoxycytidine <=> ADP + dCMP (R01666, EC 2.7.1.74). Catalysed by deoxyadenosine/deoxycytidine kinase: R50912_11765.
- dCMP <=> dCDP. ATP + dCMP <=> ADP + dCDP (R01665, EC 2.7.4.25). Catalysed by CMP/dCMP kinase: R50912_22020.
- 2'-Deoxy-5-hydroxymethylcytidine-5'-diphosphate => 2'-Deoxy-5-hydroxymethylcytidine-5'-triphosphate. 2'-Deoxy-5-hydroxymethylcytidine-5'-diphosphate + ATP <=> 2'-Deoxy-5-hydroxymethylcytidine-5'-triphosphate + ADP (R00139, EC 2.7.4.6). Catalysed by nucleoside-diphosphate kinase: R50912_21915.
- Deoxycytidine => Deoxyuridine. Deoxycytidine + H2O <=> Deoxyuridine + Ammonia (R02485, EC 3.5.4.5). Catalysed by cytidine deaminase: R50912_19370, R50912_25710.
- Cytidine => CMP. GTP + Cytidine <=> GDP + CMP (R00517, EC 2.7.1.48). Catalysed by uridine kinase: R50912_01240, R50912_10190.
- Cytidine => CMP. dATP + Cytidine <=> dADP + CMP (R01548). Catalysed by uridine kinase: R50912_01240, R50912_10190.
- Cytidine => Uridine. Cytidine + H2O <=> Uridine + Ammonia (R01878, EC 3.5.4.5). Catalysed by cytidine deaminase: R50912_19370, R50912_25710.
- Cytidine => CMP. dGTP + Cytidine <=> dGDP + CMP (R02091). Catalysed by uridine kinase: R50912_01240, R50912_10190.
- Cytidine => CMP. dCTP + Cytidine <=> dCDP + CMP (R02371). Catalysed by uridine kinase: R50912_01240, R50912_10190.
- Cytidine => CMP. dUTP + Cytidine <=> dUDP + CMP (R02372). Catalysed by uridine kinase: R50912_01240, R50912_10190.
- CTP => dCTP. CTP + Formate <=> dCTP + CO2 + H2O (R11636, EC 1.1.98.6). Catalysed by ribonucleoside-triphosphate reductase (formate): R50912_02490.
- 2',3'-Cyclic UMP => 3'-UMP. 2',3'-Cyclic UMP + H2O <=> 3'-UMP (R03538, EC 3.1.4.16). Catalysed by 2',3'-cyclic-nucleotide 2'-phosphodiesterase / 3'-nucleotidase: R50912_17675; 2',3'-cyclic-nucleotide 2'-phosphodiesterase / 3'-nucleotidase / 5'-nucleotidase: R50912_09710, R50912_22685; 2',3'-cyclic-nucleotide 2'-phosphodiesterase: R50912_19610.
- 3'-UMP => Uridine. 3'-UMP + H2O <=> Uridine + Orthophosphate (R01877, EC 3.1.3.6). Catalysed by 2',3'-cyclic-nucleotide 2'-phosphodiesterase / 3'-nucleotidase: R50912_17675; 2',3'-cyclic-nucleotide 2'-phosphodiesterase / 3'-nucleotidase / 5'-nucleotidase: R50912_09710, R50912_22685.
- 2',3'-Cyclic CMP => 3'-CMP. 2',3'-Cyclic CMP + H2O <=> 3'-CMP (R03929, EC 3.1.4.16). Catalysed by 2',3'-cyclic-nucleotide 2'-phosphodiesterase / 3'-nucleotidase: R50912_17675; 2',3'-cyclic-nucleotide 2'-phosphodiesterase / 3'-nucleotidase / 5'-nucleotidase: R50912_09710, R50912_22685; 2',3'-cyclic-nucleotide 2'-phosphodiesterase: R50912_19610.
- 3'-CMP => Cytidine. 3'-CMP + H2O <=> Cytidine + Orthophosphate (R02370, EC 3.1.3.6). Catalysed by 2',3'-cyclic-nucleotide 2'-phosphodiesterase / 3'-nucleotidase: R50912_17675; 2',3'-cyclic-nucleotide 2'-phosphodiesterase / 3'-nucleotidase / 5'-nucleotidase: R50912_09710, R50912_22685.

## Other genes on the map
- R50912_10450: 5'-nucleotidase

## Modules complete in this genome
- Pyrimidine degradation, uracil => beta-alanine, thymine => 3-aminoisobutanoate (M00046)
- Pyrimidine ribonucleotide biosynthesis, UMP => UDP/UTP,CDP/CTP (M00052)
- Deoxyribonucleotide biosynthesis, ADP/GDP/CDP/UDP => dATP/dGTP/dCTP/dUTP (M00053)
- Pyrimidine deoxyribonucleotide biosynthesis, UDP => dTTP (M00938)
